709_or_mb1_mdr_rdr_dp_mb2_lib_bz_fix (JorgeAEP/JorgeEspejel_MasterThesis): genome-scale metabolic model of an organism or community that the file does not name
File 709_or_mb1_mdr_rdr_dp_mb2_lib_bz_fix.xml in the GitHub repository JorgeAEP/JorgeEspejel_MasterThesis.

The model has 2186 reactions, 1418 metabolites and 1263 genes. Metabolites by compartment: cytosol 905, extracellular space 268, periplasm 245.
The model file names no subsystems; reactions are grouped by the subsystem or pathway that their identifiers have in BiGG, VMH, KEGG or MetaCyc, so a group may be only a fragment of its pathway.

Subsystems (reactions, genes):
- Exchange and demand reactions: 274, 0
- Transport, Inner Membrane: 186, 101
- Transport: 169, 211
- Nucleotide Salvage Pathway: 117, 101
- Cofactor and Prosthetic Group Biosynthesis: 109, 145
- Glycerophospholipid metabolism: 102, 16
- Transport, Outer Membrane Porin: 95, 3
- Alternate Carbon Metabolism: 93, 91
- Transport, extracellular: 47, 66
- Cell Envelope Biosynthesis: 43, 33
- Amino Acid Metabolism: 37, 14
- Murein Recycling: 33, 19
- Inorganic Ion Transport and Metabolism: 33, 30
- Arginine and proline metabolism: 31, 54
- Membrane Lipid Metabolism: 31, 15
- Transport, Outer Membrane: 29, 1
- Nucleotide Metabolism: 29, 13
- Methionine Metabolism: 24, 28
- Glycolysis / Gluconeogenesis: 24, 40
- Lipids: 23, 25
- Purine and Pyrimidine Biosynthesis: 22, 31
- Oxidative Phosphorylation: 22, 36
- Valine, leucine, and isoleucine metabolism: 21, 24
- Amino acids and related molecules: 20, 17
- Tyrosine, Tryptophan, and Phenylalanine Metabolism: 20, 22
- Reactions with no subsystem: 18, 12
- Transport, ABC system: 16, 8
- Pyruvate metabolism: 16, 16
- Murein Biosynthesis: 16, 13
- Cofactor and Prosthetic Group Metabolism: 15, 23
- Alternate Carbon and Nitrogen source, Dipeptide Metabolism: 14, 1
- Carbohydrates and related molecules: 14, 13
- Threonine and Lysine Metabolism: 13, 23
- Histidine metabolism: 13, 16
- Nucleotides and nucleic acids: 12, 7
- Citric Acid Cycle: 12, 17
- Folate Metabolism: 12, 15
- Nitrogen metabolism: 12, 8
- Purine metabolism: 11, 11
- ATP-driven transport: 11, 16
- Pentose phosphate pathway: 11, 14
- PHAs Metabolism: 11, 1
- Butanoate metabolism: 10, 8
- Cysteine Metabolism: 10, 23
- Iron uptake and metabolism: 10, 7
- Xenobiotic tolerance: 10, 2
- Glycine and Serine Metabolism: 10, 12
- Alanine and Aspartate Metabolism: 9, 18
- Fatty acid synthesis: 9, 8
- Phosphate and sulfur: 8, 2
- Anaplerotic Reactions: 8, 10
- Cell wall: 8, 5
- Methylglyoxal Metabolism: 7, 16
- Pyrimidine metabolism: 7, 6
- Aromatic Compounds Degradation, B Ketoadipate pathway: 6, 3
- Fatty Acid Degradation: 6, 9
- Coenzymes and prosthetic groups: 6, 7
- Valine, leucine and isoleucine degradation: 6, 11
- Fructose and mannose metabolism: 5, 4
- Carbohydrate Metabolism: 5, 4
- Propanoate metabolism: 5, 3
- Lysine metabolism: 5, 2
- Membrane bioenergetics: 5, 23
- NAD Metabolism: 5, 5
- Energy Production and Conversion: 5, 8
- Secondary transporters: 5, 3
- Lipid Metabolism: 5, 4
- Tyrosine metabolism: 4, 3
- Mannan Metabolism: 4, 1
- Glutamate metabolism: 4, 6
- Glyoxylate and dicarboxylate metabolism: 4, 6
- Alternate Carbon and Nitrogen source, D Amino acids Metabolism: 3, 0
- Amino acid metabolism: Valine, Leucine and Isoleucine biosynthesis: 3, 2
- Riboflavin metabolism: 3, 3
- Lysine biosynthesis: 3, 3
- Phosphonate and phosphinate metabolism: 3, 2
- Glycerolipid metabolism: 3, 6
- Lysine degradation: 3, 2
- Cell Envelope Biosynthesis, Cellulose Metabolism: 3, 1
- Cysteine and methionine metabolism: 3, 2
- PEP-dependent transporter: 3, 1
- Fatty acid activation: 3, 4
- Glyoxylate Metabolism: 3, 3
- Starch and sucrose metabolism: 3, 3
- Phenylalanine metabolism: 3, 3
- 1 2 Propanediol Catabolism: 2, 1
- Alanine, aspartate and glutamate metabolism: 2, 1
- Nucleotides: 2, 1
- aminophosphonate metabolism: 2, 2
- Vitamin B12 and protoheme metabolism: 2, 1
- Phenylalanine, tyrosine and tryptophan biosynthesis: 2, 3
- Transport of unknown mechanism: 2, 0
- Aromatic Compound degradation: 2, 1
- ROS Detoxification: 2, 7
- Cell Wall/Membrane/Envelope Metabolism: 2, 1
- Other Amino Acid Metabolism: 2, 1
- Fatty Acid Metabolism: 2, 1
- Folate biosynthesis: 2, 2
- Transport, solvent extrusion: 2, 3
- Photosynthesis: 2, 2
- Galactose metabolism: 2, 1
- Glycine, serine and threonine metabolism: 2, 3
- Glutathione metabolism: 2, 2
- Central Metabolism: 2, 2
- Tryptophan metabolism: 2, 2
- Biomass and maintenance functions: 2, 2
- TCA cycle: 2, 3
- Gluconeogenesis: 2, 1
- Phosphonate and phosphate metabolism: 2, 2
- Thiamine metabolism: 2, 2
- Alternate Carbon: 1, 1
- Ubiquinone and other terpenoid-quinone biosynthesis: 1, 1
- Benzoate degradation: 1, 1
- Aromatic Acid Breakdown: 1, 2
- Vitamins & Cofactor Biosynthesis: 1, 2
- Alternate Carbon, Butanediol Metabolism: 1, 8
- Purine metabolism (De novo): 1, 2
- IMP Biosynthesis: 1, 2
- Stickland Reaction: 1, 1
- Redox Metabolism: 1, 1
- Sulfur metabolism: 1, 1
- Urea cycle/amino group metabolism: 1, 1
- arsenate detoxification II: 1, 1
- Carbon metabolism: 1, 0
- Alternate Carbon and Nitrogen source, Ectoine Metabolism: 1, 1
- Alternate Carbon, Ascorbate and Aldarate Metabolism: 1, 0
- Energy Metabolism: 1, 3
- Methane metabolism: 1, 2
- Teichoic acid biosynthesis: 1, 0
- One carbon pool by folate: 1, 1
- Amino acid metabolism: Alanine, Aspartate and Glutamate metabolism: 1, 1
- Nitrite metabolism: 1, 1
- Cholesterol metabolism: 1, 0
- Terpenoid backbone biosynthesis: 1, 1
- Sulfite metabolism: 1, 1
- Fatty acid elongation: 1, 8
- Membrane Metabolism: 1, 1
- Inositol Metabolism: 1, 1
- Nicotinate and nicotinamide metabolism: 1, 2
- Other: 1, 0
- D-Arginine and D-ornithine metabolism: 1, 1
- Photorespiration/Glyoxylate Degredation: 1, 2
- Porphyrin and chlorophyll metabolism: 1, 1
- Aromatic Compounds Degradation, Homogentisate pathway: 1, 2
- Vitamins and Cofactor Biosynthesis: 1, 1
- Amino acid metabolism: Proline and Arginine metabolism: 1, 1
- Alternate Carbon and Nitrogen source, Amines and Polyamines Metabolism: 1, 1
- Glycogen and sucrose metabolism: 1, 0
- Oxidoreduction of electron transfer metabolites: 1, 1
- Aminosugar metabolism: 1, 1
- Peptidoglycan Metabolism: 1, 0
- Channel-type facilitator: 1, 3

Biomass reaction Biomass reaction: 0.000223 10-Formyltetrahydrofolate + 0.513689 L-Alanine + 0.000223 S-Adenosyl-L-methionine + 0.295792 L-Arginine + 0.241055 L-Asparagine + 0.241055 L-Aspartate + 54.1248 ATP + 0.005205 Calcium + 0.005205 Chloride + 0.000576 Coenzyme A + 0.0001 Co2+ + 0.133508 CTP + 0.000709 Copper + 0.09158 L-Cysteine + 0.026166 DATP + 0.027017 DCTP + 0.027017 DGTP + 0.026166 DTTP + 0.000223 Flavin adenine dinucleotide oxidized + 0.006715 Fe2+ + 0.007808 Iron (Fe3+) + 0.26316 L-Glutamine + 0.26316 L-Glutamate + 0.612638 Glycine + 0.001 Glycerol teichoic acid n45 unlinked unsubstituted + 0.001 Glycerol teichoic acid n45 unlinked D ala substituted + 0.001 Glycerol teichoic acid n45 unlinked glucose substituted + 0.215096 GTP + 48.6015 H2O + 0.094738 L-Histidine + 0.290529 L-Isoleucine + 0.195193 Potassium + 0.450531 L-Leucine + 5e-05 Lipoteichoic acid n24 linked glucose substituted + 5e-05 Lipoteichoic acid n24 linked N acetyl D glucosamine + 5e-05 Lipoteichoic acid n24 linked D alanine substituted + 5e-05 Lipoteichoic acid n24 linked unsubstituted + 0.343161 L-Lysine + 0.153686 L-Methionine + 0.008675 Magnesium + 0.000223 5,10-Methylenetetrahydrofolate + 0.000691 Manganese + 0.0001 Menaquinol 8 + 0.001831 Nicotinamide adenine dinucleotide + 0.000447 Nicotinamide adenine dinucleotide phosphate + 0.01 Peptidoglycan subunit of Bacillus subtilis + 0.185265 L-Phenylalanine + 0.221055 L-Proline + 0.000223 Pyridoxal 5'-phosphate + 0.000223 Riboflavin + 0.215792 L-Serine + 0.004338 Sulfate + 0.000223 5,6,7,8-Tetrahydrofolate + 0.000223 Thiamine diphosphate + 0.253687 L-Threonine + 0.056843 L-Tryptophan + 0.137896 L-Tyrosine + 0.144104 UTP + 0.423162 L-Valine + 0.000341 Zinc => 53.95 ADP + 53.95 H+ + 53.9457 Phosphate + 0.773903 Diphosphate